UDP-glucuronosyltransferase 1-1 (gene UGT1A1, UniProt P22309, HMDBP00483, locus 2q37); also called Bilirubin-specific UDPGT isozyme 1, UDP-glucuronosyltransferase 1-A, UDP-glucuronosyltransferase 1A1, UDPGT 1-1, UGT-1A, UGT1*1, UGT1-01, UGT1.1, UGT1A, hUG-BR1 (part 26 of 26)

Organism: Homo sapiens

Reactions
5,7-dihydroxy-2-(4-methoxyphenyl)-4H-chromen-4-one = 3,4,5-trihydroxy-6-{[5-hydroxy-2-(4-methoxyphenyl)-4-oxo-4H-chromen-7-yl]oxy}oxane-2-carboxylic acid (predicted data)
5,7-dihydroxy-2-(4-methoxyphenyl)-4H-chromen-4-one = 3,4,5-trihydroxy-6-{[7-hydroxy-2-(4-methoxyphenyl)-4-oxo-4H-chromen-5-yl]oxy}oxane-2-carboxylic acid (predicted data)
5,7-dihydroxy-2-(4-methoxyphenyl)-3,4-dihydro-2H-1-benzopyran-4-one = 3,4,5-trihydroxy-6-{[5-hydroxy-2-(4-methoxyphenyl)-4-oxo-3,4-dihydro-2H-1-benzopyran-7-yl]oxy}oxane-2-carboxylic acid (predicted data)
5,7-dihydroxy-2-(4-methoxyphenyl)-3,4-dihydro-2H-1-benzopyran-4-one = 3,4,5-trihydroxy-6-{[7-hydroxy-2-(4-methoxyphenyl)-4-oxo-3,4-dihydro-2H-1-benzopyran-5-yl]oxy}oxane-2-carboxylic acid (predicted data)
3-(4-methoxyphenyl)-1-(2,4,6-trihydroxyphenyl)prop-2-en-1-one = 6-{3,5-dihydroxy-2-[3-(4-methoxyphenyl)prop-2-enoyl]phenoxy}-3,4,5-trihydroxyoxane-2-carboxylic acid (predicted data)
3-(4-methoxyphenyl)-1-(2,4,6-trihydroxyphenyl)prop-2-en-1-one = 6-{3,5-dihydroxy-4-[3-(4-methoxyphenyl)prop-2-enoyl]phenoxy}-3,4,5-trihydroxyoxane-2-carboxylic acid (predicted data)
Apiin = 6-(4-{7-[(3-{[3,4-dihydroxy-4-(hydroxymethyl)oxolan-2-yl]oxy}-4,5-dihydroxy-6-(hydroxymethyl)oxan-2-yl)oxy]-5-hydroxy-4-oxo-4H-chromen-2-yl}phenoxy)-3,4,5-trihydroxyoxane-2-carboxylic acid (predicted data)
Apiin = 6-({7-[(3-{[3,4-dihydroxy-4-(hydroxymethyl)oxolan-2-yl]oxy}-4,5-dihydroxy-6-(hydroxymethyl)oxan-2-yl)oxy]-2-(4-hydroxyphenyl)-4-oxo-4H-chromen-5-yl}oxy)-3,4,5-trihydroxyoxane-2-carboxylic acid (predicted data)
2-methylbut-2-enoic acid = 3,4,5-trihydroxy-6-[(2-methylbut-2-enoyl)oxy]oxane-2-carboxylic acid (predicted data)
2-{9-hydroxy-2-oxo-2H,8H,9H-furo[2,3-h]chromen-8-yl}propan-2-yl 2-methylbut-2-enoate = 3,4,5-trihydroxy-6-[(8-{2-[(2-methylbut-2-enoyl)oxy]propan-2-yl}-2-oxo-2H,8H,9H-furo[2,3-h]chromen-9-yl)oxy]oxane-2-carboxylic acid (predicted data)
2-(hydroxymethyl)but-2-enoic acid = 6-(2-carboxy-2-ethylideneethoxy)-3,4,5-trihydroxyoxane-2-carboxylic acid (predicted data)
2-(hydroxymethyl)but-2-enoic acid = 3,4,5-trihydroxy-6-{[2-(hydroxymethyl)but-2-enoyl]oxy}oxane-2-carboxylic acid (predicted data)
1-hydroxy-2-{9-hydroxy-2-oxo-2H,8H,9H-furo[2,3-h]chromen-8-yl}propan-2-yl 2-methylbut-2-enoate = 3,4,5-trihydroxy-6-(2-{9-hydroxy-2-oxo-2H,8H,9H-furo[2,3-h]chromen-8-yl}-2-[(2-methylbut-2-enoyl)oxy]propoxy)oxane-2-carboxylic acid (predicted data)
3,5,7-trihydroxy-2-(4-hydroxyphenyl)-3,4-dihydro-2H-1-benzopyran-4-one = 3,4,5-trihydroxy-6-[4-(3,5,7-trihydroxy-4-oxo-3,4-dihydro-2H-1-benzopyran-2-yl)phenoxy]oxane-2-carboxylic acid (predicted data)
3,5,7-trihydroxy-2-(4-hydroxyphenyl)-3,4-dihydro-2H-1-benzopyran-4-one = 6-{[3,7-dihydroxy-2-(4-hydroxyphenyl)-4-oxo-3,4-dihydro-2H-1-benzopyran-5-yl]oxy}-3,4,5-trihydroxyoxane-2-carboxylic acid (predicted data)
3,5,7-trihydroxy-2-(4-hydroxyphenyl)-3,4-dihydro-2H-1-benzopyran-4-one = 6-{[3,5-dihydroxy-2-(4-hydroxyphenyl)-4-oxo-3,4-dihydro-2H-1-benzopyran-7-yl]oxy}-3,4,5-trihydroxyoxane-2-carboxylic acid (predicted data)
3-(4-hydroxyphenyl)-1-(2,4,6-trihydroxyphenyl)propane-1,2-dione = 6-{4-[2,3-dioxo-3-(2,4,6-trihydroxyphenyl)propyl]phenoxy}-3,4,5-trihydroxyoxane-2-carboxylic acid (predicted data)
3-(4-hydroxyphenyl)-1-(2,4,6-trihydroxyphenyl)propane-1,2-dione = 6-{3,5-dihydroxy-2-[3-(4-hydroxyphenyl)-2-oxopropanoyl]phenoxy}-3,4,5-trihydroxyoxane-2-carboxylic acid (predicted data)
3-(4-hydroxyphenyl)-1-(2,4,6-trihydroxyphenyl)propane-1,2-dione = 6-{3,5-dihydroxy-4-[3-(4-hydroxyphenyl)-2-oxopropanoyl]phenoxy}-3,4,5-trihydroxyoxane-2-carboxylic acid (predicted data)
3,5,7-trihydroxy-2-phenyl-3,4-dihydro-2H-1-benzopyran-4-one = 6-[(3,7-dihydroxy-4-oxo-2-phenyl-3,4-dihydro-2H-1-benzopyran-5-yl)oxy]-3,4,5-trihydroxyoxane-2-carboxylic acid (predicted data)
3,5,7-trihydroxy-2-phenyl-3,4-dihydro-2H-1-benzopyran-4-one = 6-[(3,5-dihydroxy-4-oxo-2-phenyl-3,4-dihydro-2H-1-benzopyran-7-yl)oxy]-3,4,5-trihydroxyoxane-2-carboxylic acid (predicted data)
3-phenyl-1-(2,4,6-trihydroxyphenyl)propane-1,2-dione = 6-[3,5-dihydroxy-2-(2-oxo-3-phenylpropanoyl)phenoxy]-3,4,5-trihydroxyoxane-2-carboxylic acid (predicted data)
3-phenyl-1-(2,4,6-trihydroxyphenyl)propane-1,2-dione = 6-[3,5-dihydroxy-4-(2-oxo-3-phenylpropanoyl)phenoxy]-3,4,5-trihydroxyoxane-2-carboxylic acid (predicted data)
p-Hydroxyphenylacetic acid = 6-[4-(carboxymethyl)phenoxy]-3,4,5-trihydroxyoxane-2-carboxylic acid (predicted data)
p-Hydroxyphenylacetic acid = 3,4,5-trihydroxy-6-{[2-(4-hydroxyphenyl)acetyl]oxy}oxane-2-carboxylic acid (predicted data)
Phenylpyruvic acid = 3,4,5-trihydroxy-6-[(2-oxo-3-phenylpropanoyl)oxy]oxane-2-carboxylic acid (predicted data)
Artocarpesin = 6-{[2-(2,4-dihydroxyphenyl)-5-hydroxy-6-(3-methylbut-2-en-1-yl)-4-oxo-4H-chromen-7-yl]oxy}-3,4,5-trihydroxyoxane-2-carboxylic acid (predicted data)
Artocarpesin = 6-{4-[5,7-dihydroxy-6-(3-methylbut-2-en-1-yl)-4-oxo-4H-chromen-2-yl]-3-hydroxyphenoxy}-3,4,5-trihydroxyoxane-2-carboxylic acid (predicted data)
Artocarpesin = 6-{2-[5,7-dihydroxy-6-(3-methylbut-2-en-1-yl)-4-oxo-4H-chromen-2-yl]-5-hydroxyphenoxy}-3,4,5-trihydroxyoxane-2-carboxylic acid (predicted data)
Artocarpesin = 6-{[2-(2,4-dihydroxyphenyl)-7-hydroxy-6-(3-methylbut-2-en-1-yl)-4-oxo-4H-chromen-5-yl]oxy}-3,4,5-trihydroxyoxane-2-carboxylic acid (predicted data)
2-(2,4-dihydroxyphenyl)-5,7-dihydroxy-6-(4-hydroxy-3-methylbut-2-en-1-yl)-4H-chromen-4-one = 6-{4-[5,7-dihydroxy-6-(4-hydroxy-3-methylbut-2-en-1-yl)-4-oxo-4H-chromen-2-yl]-3-hydroxyphenoxy}-3,4,5-trihydroxyoxane-2-carboxylic acid (predicted data)
2-(2,4-dihydroxyphenyl)-5,7-dihydroxy-6-(4-hydroxy-3-methylbut-2-en-1-yl)-4H-chromen-4-one = 6-{2-[5,7-dihydroxy-6-(4-hydroxy-3-methylbut-2-en-1-yl)-4-oxo-4H-chromen-2-yl]-5-hydroxyphenoxy}-3,4,5-trihydroxyoxane-2-carboxylic acid (predicted data)
2-(2,4-dihydroxyphenyl)-6-[(3,3-dimethyloxiran-2-yl)methyl]-5,7-dihydroxy-4H-chromen-4-one = 6-(4-{6-[(3,3-dimethyloxiran-2-yl)methyl]-5,7-dihydroxy-4-oxo-4H-chromen-2-yl}-3-hydroxyphenoxy)-3,4,5-trihydroxyoxane-2-carboxylic acid (predicted data)
2-(2,4-dihydroxyphenyl)-6-[(3,3-dimethyloxiran-2-yl)methyl]-5,7-dihydroxy-4H-chromen-4-one = 6-(2-{6-[(3,3-dimethyloxiran-2-yl)methyl]-5,7-dihydroxy-4-oxo-4H-chromen-2-yl}-5-hydroxyphenoxy)-3,4,5-trihydroxyoxane-2-carboxylic acid (predicted data)
5,7-dihydroxy-6-(3-methylbut-2-en-1-yl)-2-(2,4,5-trihydroxyphenyl)-4H-chromen-4-one = 6-{5-[5,7-dihydroxy-6-(3-methylbut-2-en-1-yl)-4-oxo-4H-chromen-2-yl]-2,4-dihydroxyphenoxy}-3,4,5-trihydroxyoxane-2-carboxylic acid (predicted data)
5,7-dihydroxy-6-(3-methylbut-2-en-1-yl)-2-(2,4,5-trihydroxyphenyl)-4H-chromen-4-one = 3,4,5-trihydroxy-6-{[5-hydroxy-6-(3-methylbut-2-en-1-yl)-4-oxo-2-(2,4,5-trihydroxyphenyl)-4H-chromen-7-yl]oxy}oxane-2-carboxylic acid (predicted data)
5,7-dihydroxy-6-(3-methylbut-2-en-1-yl)-2-(2,4,5-trihydroxyphenyl)-4H-chromen-4-one = 6-{4-[5,7-dihydroxy-6-(3-methylbut-2-en-1-yl)-4-oxo-4H-chromen-2-yl]-2,5-dihydroxyphenoxy}-3,4,5-trihydroxyoxane-2-carboxylic acid (predicted data)
5,7-dihydroxy-6-(3-methylbut-2-en-1-yl)-2-(2,4,5-trihydroxyphenyl)-4H-chromen-4-one = 6-{2-[5,7-dihydroxy-6-(3-methylbut-2-en-1-yl)-4-oxo-4H-chromen-2-yl]-4,5-dihydroxyphenoxy}-3,4,5-trihydroxyoxane-2-carboxylic acid (predicted data)
5,7-dihydroxy-6-(3-methylbut-2-en-1-yl)-2-(2,4,5-trihydroxyphenyl)-4H-chromen-4-one = 3,4,5-trihydroxy-6-{[7-hydroxy-6-(3-methylbut-2-en-1-yl)-4-oxo-2-(2,4,5-trihydroxyphenyl)-4H-chromen-5-yl]oxy}oxane-2-carboxylic acid (predicted data)
3-(2,4-dihydroxyphenyl)-1-[2,4,6-trihydroxy-3-(3-methylbut-2-en-1-yl)phenyl]prop-2-en-1-one = 6-{4-[3-(2,4-dihydroxyphenyl)prop-2-enoyl]-3,5-dihydroxy-2-(3-methylbut-2-en-1-yl)phenoxy}-3,4,5-trihydroxyoxane-2-carboxylic acid (predicted data)
3-(2,4-dihydroxyphenyl)-1-[2,4,6-trihydroxy-3-(3-methylbut-2-en-1-yl)phenyl]prop-2-en-1-one = 6-{2-[3-(2,4-dihydroxyphenyl)prop-2-enoyl]-3,5-dihydroxy-4-(3-methylbut-2-en-1-yl)phenoxy}-3,4,5-trihydroxyoxane-2-carboxylic acid (predicted data)
3-(2,4-dihydroxyphenyl)-1-[2,4,6-trihydroxy-3-(3-methylbut-2-en-1-yl)phenyl]prop-2-en-1-one = 6-{2-[3-(2,4-dihydroxyphenyl)prop-2-enoyl]-3,5-dihydroxy-6-(3-methylbut-2-en-1-yl)phenoxy}-3,4,5-trihydroxyoxane-2-carboxylic acid (predicted data)
2-(3-methylbut-2-en-1-yl)benzene-1,3,5-triol = 6-[3,5-dihydroxy-2-(3-methylbut-2-en-1-yl)phenoxy]-3,4,5-trihydroxyoxane-2-carboxylic acid (predicted data)
2-(3-methylbut-2-en-1-yl)benzene-1,3,5-triol = 6-[3,5-dihydroxy-4-(3-methylbut-2-en-1-yl)phenoxy]-3,4,5-trihydroxyoxane-2-carboxylic acid (predicted data)
3-(2,4-dihydroxyphenyl)prop-2-enoic acid = 6-[4-(2-carboxyeth-1-en-1-yl)-3-hydroxyphenoxy]-3,4,5-trihydroxyoxane-2-carboxylic acid (predicted data)
3-(2,4-dihydroxyphenyl)prop-2-enoic acid = 6-[2-(2-carboxyeth-1-en-1-yl)-5-hydroxyphenoxy]-3,4,5-trihydroxyoxane-2-carboxylic acid (predicted data)
3-(2,4-dihydroxyphenyl)prop-2-enoic acid = 6-{[3-(2,4-dihydroxyphenyl)prop-2-enoyl]oxy}-3,4,5-trihydroxyoxane-2-carboxylic acid (predicted data)
3-(2,4-dihydroxyphenyl)-1-[2,4,6-trihydroxy-3-(3-methylbut-2-en-1-yl)phenyl]propan-1-one = 6-{4-[3-(2,4-dihydroxyphenyl)propanoyl]-3,5-dihydroxy-2-(3-methylbut-2-en-1-yl)phenoxy}-3,4,5-trihydroxyoxane-2-carboxylic acid (predicted data)
3-(2,4-dihydroxyphenyl)-1-[2,4,6-trihydroxy-3-(3-methylbut-2-en-1-yl)phenyl]propan-1-one = 3,4,5-trihydroxy-6-(3-hydroxy-4-{3-oxo-3-[2,4,6-trihydroxy-3-(3-methylbut-2-en-1-yl)phenyl]propyl}phenoxy)oxane-2-carboxylic acid (predicted data)
3-(2,4-dihydroxyphenyl)-1-[2,4,6-trihydroxy-3-(3-methylbut-2-en-1-yl)phenyl]propan-1-one = 3,4,5-trihydroxy-6-(5-hydroxy-2-{3-oxo-3-[2,4,6-trihydroxy-3-(3-methylbut-2-en-1-yl)phenyl]propyl}phenoxy)oxane-2-carboxylic acid (predicted data)
3-(2,4-dihydroxyphenyl)-1-[2,4,6-trihydroxy-3-(3-methylbut-2-en-1-yl)phenyl]propan-1-one = 6-{2-[3-(2,4-dihydroxyphenyl)propanoyl]-3,5-dihydroxy-4-(3-methylbut-2-en-1-yl)phenoxy}-3,4,5-trihydroxyoxane-2-carboxylic acid (predicted data)
3-(2,4-dihydroxyphenyl)-1-[2,4,6-trihydroxy-3-(3-methylbut-2-en-1-yl)phenyl]propan-1-one = 6-{2-[3-(2,4-dihydroxyphenyl)propanoyl]-3,5-dihydroxy-6-(3-methylbut-2-en-1-yl)phenoxy}-3,4,5-trihydroxyoxane-2-carboxylic acid (predicted data)
2-(4-hydroxy-3-methylbut-2-en-1-yl)benzene-1,3,5-triol = 6-[3,5-dihydroxy-2-(4-hydroxy-3-methylbut-2-en-1-yl)phenoxy]-3,4,5-trihydroxyoxane-2-carboxylic acid (predicted data)
2-(4-hydroxy-3-methylbut-2-en-1-yl)benzene-1,3,5-triol = 6-[3,5-dihydroxy-4-(4-hydroxy-3-methylbut-2-en-1-yl)phenoxy]-3,4,5-trihydroxyoxane-2-carboxylic acid (predicted data)
2-[(2E)-4-hydroxy-3-methylbut-2-en-1-yl]benzene-1,3,5-triol = 6-{3,5-dihydroxy-2-[(2E)-4-hydroxy-3-methylbut-2-en-1-yl]phenoxy}-3,4,5-trihydroxyoxane-2-carboxylic acid (predicted data)
2-[(2E)-4-hydroxy-3-methylbut-2-en-1-yl]benzene-1,3,5-triol = 6-{3,5-dihydroxy-4-[(2E)-4-hydroxy-3-methylbut-2-en-1-yl]phenoxy}-3,4,5-trihydroxyoxane-2-carboxylic acid (predicted data)
2-[(3,3-dimethyloxiran-2-yl)methyl]benzene-1,3,5-triol = 6-{2-[(3,3-dimethyloxiran-2-yl)methyl]-3,5-dihydroxyphenoxy}-3,4,5-trihydroxyoxane-2-carboxylic acid (predicted data)
2-[(3,3-dimethyloxiran-2-yl)methyl]benzene-1,3,5-triol = 6-{4-[(3,3-dimethyloxiran-2-yl)methyl]-3,5-dihydroxyphenoxy}-3,4,5-trihydroxyoxane-2-carboxylic acid (predicted data)
3-(2,4,5-trihydroxyphenyl)prop-2-enoic acid = 6-[5-(2-carboxyeth-1-en-1-yl)-2,4-dihydroxyphenoxy]-3,4,5-trihydroxyoxane-2-carboxylic acid (predicted data)
3-(2,4,5-trihydroxyphenyl)prop-2-enoic acid = 6-[4-(2-carboxyeth-1-en-1-yl)-2,5-dihydroxyphenoxy]-3,4,5-trihydroxyoxane-2-carboxylic acid (predicted data)
3-(2,4,5-trihydroxyphenyl)prop-2-enoic acid = 6-[2-(2-carboxyeth-1-en-1-yl)-4,5-dihydroxyphenoxy]-3,4,5-trihydroxyoxane-2-carboxylic acid (predicted data)
3-(2,4,5-trihydroxyphenyl)prop-2-enoic acid = 3,4,5-trihydroxy-6-{[3-(2,4,5-trihydroxyphenyl)prop-2-enoyl]oxy}oxane-2-carboxylic acid (predicted data)
1-[2,4,6-trihydroxy-3-(3-methylbut-2-en-1-yl)phenyl]-3-(2,4,5-trihydroxyphenyl)propan-1-one = 6-(2,4-dihydroxy-5-{3-oxo-3-[2,4,6-trihydroxy-3-(3-methylbut-2-en-1-yl)phenyl]propyl}phenoxy)-3,4,5-trihydroxyoxane-2-carboxylic acid (predicted data)
1-[2,4,6-trihydroxy-3-(3-methylbut-2-en-1-yl)phenyl]-3-(2,4,5-trihydroxyphenyl)propan-1-one = 6-[3,5-dihydroxy-2-(3-methylbut-2-en-1-yl)-4-[3-(2,4,5-trihydroxyphenyl)propanoyl]phenoxy]-3,4,5-trihydroxyoxane-2-carboxylic acid (predicted data)
1-[2,4,6-trihydroxy-3-(3-methylbut-2-en-1-yl)phenyl]-3-(2,4,5-trihydroxyphenyl)propan-1-one = 6-(2,5-dihydroxy-4-{3-oxo-3-[2,4,6-trihydroxy-3-(3-methylbut-2-en-1-yl)phenyl]propyl}phenoxy)-3,4,5-trihydroxyoxane-2-carboxylic acid (predicted data)
1-[2,4,6-trihydroxy-3-(3-methylbut-2-en-1-yl)phenyl]-3-(2,4,5-trihydroxyphenyl)propan-1-one = 6-(4,5-dihydroxy-2-{3-oxo-3-[2,4,6-trihydroxy-3-(3-methylbut-2-en-1-yl)phenyl]propyl}phenoxy)-3,4,5-trihydroxyoxane-2-carboxylic acid (predicted data)
1-[2,4,6-trihydroxy-3-(3-methylbut-2-en-1-yl)phenyl]-3-(2,4,5-trihydroxyphenyl)propan-1-one = 6-[3,5-dihydroxy-4-(3-methylbut-2-en-1-yl)-2-[3-(2,4,5-trihydroxyphenyl)propanoyl]phenoxy]-3,4,5-trihydroxyoxane-2-carboxylic acid (predicted data)
1-[2,4,6-trihydroxy-3-(3-methylbut-2-en-1-yl)phenyl]-3-(2,4,5-trihydroxyphenyl)propan-1-one = 6-[3,5-dihydroxy-2-(3-methylbut-2-en-1-yl)-6-[3-(2,4,5-trihydroxyphenyl)propanoyl]phenoxy]-3,4,5-trihydroxyoxane-2-carboxylic acid (predicted data)
Aspalathin = 6-{2-[3-(3,4-dihydroxyphenyl)propanoyl]-3,5-dihydroxy-6-[3,4,5-trihydroxy-6-(hydroxymethyl)oxan-2-yl]phenoxy}-3,4,5-trihydroxyoxane-2-carboxylic acid (predicted data)
Aspalathin = 3,4,5-trihydroxy-6-[2-hydroxy-4-(3-oxo-3-{2,4,6-trihydroxy-3-[3,4,5-trihydroxy-6-(hydroxymethyl)oxan-2-yl]phenyl}propyl)phenoxy]oxane-2-carboxylic acid (predicted data)
Aspalathin = 3,4,5-trihydroxy-6-[2-hydroxy-5-(3-oxo-3-{2,4,6-trihydroxy-3-[3,4,5-trihydroxy-6-(hydroxymethyl)oxan-2-yl]phenyl}propyl)phenoxy]oxane-2-carboxylic acid (predicted data)
Aspalathin = 6-{2-[3-(3,4-dihydroxyphenyl)propanoyl]-3,5-dihydroxy-4-[3,4,5-trihydroxy-6-(hydroxymethyl)oxan-2-yl]phenoxy}-3,4,5-trihydroxyoxane-2-carboxylic acid (predicted data)
Aspalathin = 6-{4-[3-(3,4-dihydroxyphenyl)propanoyl]-3,5-dihydroxy-2-[3,4,5-trihydroxy-6-(hydroxymethyl)oxan-2-yl]phenoxy}-3,4,5-trihydroxyoxane-2-carboxylic acid (predicted data)
2-(hydroxymethyl)-6-(2,4,6-trihydroxyphenyl)oxane-3,4,5-triol = 6-{3,5-dihydroxy-2-[3,4,5-trihydroxy-6-(hydroxymethyl)oxan-2-yl]phenoxy}-3,4,5-trihydroxyoxane-2-carboxylic acid (predicted data)
2-(hydroxymethyl)-6-(2,4,6-trihydroxyphenyl)oxane-3,4,5-triol = 6-{3,5-dihydroxy-4-[3,4,5-trihydroxy-6-(hydroxymethyl)oxan-2-yl]phenoxy}-3,4,5-trihydroxyoxane-2-carboxylic acid (predicted data)
8-[(3,3-dimethyloxiran-2-yl)methyl]-6-hydroxy-7-methoxy-2H-chromen-2-one = 6-({8-[(3,3-dimethyloxiran-2-yl)methyl]-7-methoxy-2-oxo-2H-chromen-6-yl}oxy)-3,4,5-trihydroxyoxane-2-carboxylic acid (predicted data)
8-[(3,3-dimethyloxiran-2-yl)methyl]-7-hydroxy-2H-chromen-2-one = 6-({8-[(3,3-dimethyloxiran-2-yl)methyl]-2-oxo-2H-chromen-7-yl}oxy)-3,4,5-trihydroxyoxane-2-carboxylic acid (predicted data)
8-{[3-(hydroxymethyl)-3-methyloxiran-2-yl]methyl}-7-methoxy-2H-chromen-2-one = 3,4,5-trihydroxy-6-({3-[(7-methoxy-2-oxo-2H-chromen-8-yl)methyl]-2-methyloxiran-2-yl}methoxy)oxane-2-carboxylic acid (predicted data)
(S)-Auraptenol = 3,4,5-trihydroxy-6-{[1-(7-methoxy-2-oxo-2H-chromen-8-yl)-3-methylbut-3-en-2-yl]oxy}oxane-2-carboxylic acid (predicted data)
6-hydroxy-8-(2-hydroxy-3-methylbut-3-en-1-yl)-7-methoxy-2H-chromen-2-one = 3,4,5-trihydroxy-6-{[8-(2-hydroxy-3-methylbut-3-en-1-yl)-7-methoxy-2-oxo-2H-chromen-6-yl]oxy}oxane-2-carboxylic acid (predicted data)
7-hydroxy-8-(2-hydroxy-3-methylbut-3-en-1-yl)-2H-chromen-2-one = 3,4,5-trihydroxy-6-{[8-(2-hydroxy-3-methylbut-3-en-1-yl)-2-oxo-2H-chromen-7-yl]oxy}oxane-2-carboxylic acid (predicted data)
8-(2,4-dihydroxy-3-methylidenebutyl)-7-methoxy-2H-chromen-2-one = 3,4,5-trihydroxy-6-[3-hydroxy-4-(7-methoxy-2-oxo-2H-chromen-8-yl)-2-methylidenebutoxy]oxane-2-carboxylic acid (predicted data)
8-(2,4-dihydroxy-3-methylidenebutyl)-7-methoxy-2H-chromen-2-one = 3,4,5-trihydroxy-6-{[4-hydroxy-1-(7-methoxy-2-oxo-2H-chromen-8-yl)-3-methylidenebutan-2-yl]oxy}oxane-2-carboxylic acid (predicted data)
8-(1,2-dihydroxy-3-methylbut-3-en-1-yl)-7-methoxy-2H-chromen-2-one = 3,4,5-trihydroxy-6-{[2-hydroxy-1-(7-methoxy-2-oxo-2H-chromen-8-yl)-3-methylbut-3-en-1-yl]oxy}oxane-2-carboxylic acid (predicted data)
8-(1,2-dihydroxy-3-methylbut-3-en-1-yl)-7-methoxy-2H-chromen-2-one = 3,4,5-trihydroxy-6-{[1-hydroxy-1-(7-methoxy-2-oxo-2H-chromen-8-yl)-3-methylbut-3-en-2-yl]oxy}oxane-2-carboxylic acid (predicted data)

Pathways
Acetaminophen Metabolism Pathway (SMP00640); Ascorbate and aldarate metabolism (map00053); Chemical carcinogenesis - DNA adducts (map05204); Drug metabolism - cytochrome P450 (map00982); Drug metabolism - other enzymes (map00983); Etoposide Action Pathway (SMP00442); Etoposide Metabolism Pathway (SMP00601); Ibuprofen Action Pathway (SMP00086); Ibuprofen Metabolism Pathway (SMP00590); Irinotecan Action Pathway (SMP00433); Irinotecan Metabolism Pathway (SMP00600); Metabolism of xenobiotics by cytochrome P450 (map00980); Morphine Action Pathway (SMP00406); Morphine Metabolism Pathway (SMP00622); Pentose and glucuronate interconversions (map00040); Phenytoin (Antiarrhythmic) Action Pathway (SMP00327); Porphyrin and chlorophyll metabolism (map00860); Retinol metabolism (map00830); Retinol Metabolism (SMP00074); Sorafenib Metabolism Pathway (SMP00648); Starch and sucrose metabolism (map00500); Steroid hormone biosynthesis (map00140); Vitamin A Deficiency (SMP00336)

Associated metabolites
Bilirubin diglucuronide (PMID 9884306); 2-Methoxyestrone 3-glucuronide; Estrone glucuronide; 17-beta-Estradiol-3-glucuronide; Acetaminophen glucuronide (PMID 11714888); 17-beta-Estradiol glucuronide; Pregnanediol 3-O-glucuronide; 17-alpha-Estradiol-3-glucuronide; Ethyl glucuronide (PMID 16139098); Bilirubin glucuronide (PMID 9884306); Ketoprofen glucuronide (PMID 15843492); Estriol-3-glucuronide; Retinyl beta-glucuronide (PMID 8600986); Ibuprofen glucuronide (PMID 15843492); 3-alpha,20-alpha-Dihydroxy-5-beta-pregnane 3-glucuronide; Estriol 3-sulfate 16-glucuronide; 11-Hydroxyprogesterone 11-glucuronide; Bilirubin; 2-Methoxyestrone; Androsterone; Estrone; Estradiol (PMID 20620155, 15535854); Estriol; Testosterone; Uridine 5'-diphosphate; 2-Methoxyestradiol; Etiocholanolone; 3-Methoxy-4-hydroxyphenylglycol glucuronide; Valproic acid glucuronide; Uridine diphosphate glucuronic acid; Cotinine glucuronide; trans-3-Hydroxycotinine glucuronide; Nicotine glucuronide; all-trans-Retinoic acid; Isovalerylglucuronide; Lithocholate 3-O-glucuronide; Cholic acid glucuronide; Glycochenodeoxycholic acid 3-glucuronide; Deoxycholic acid 3-glucuronide; Androsterone glucuronide; Testosterone sulfate; Retinoyl b-glucuronide; Testosterone glucuronide; Etiocholanolone glucuronide; Codeine; 5-alpha-Dihydrotestosterone glucuronide; 2-Methoxy-estradiol-17b 3-glucuronide; Estriol-16-Glucuronide; 1-Salicylate glucuronide; 4-Hydroxyandrostenedione glucuronide; Indoxyl glucuronide; Cortolone-3-glucuronide; 3,17-Androstanediol glucuronide; Phenethylamine glucuronide; Benzoyl glucuronide (Benzoic acid); Thyroxine glucuronide; Dehydroisoandrosterone 3-glucuronide; Tyramine glucuronide; Dopamine glucuronide; Cholesterol glucuronide; Palmitoyl glucuronide; Estriol-17-glucuronide; Epinephrine glucuronide; 6-Dehydrotestosterone glucuronide; 11-Oxo-androsterone glucuronide; 3-alpha-Androstanediol glucuronide; Dextrorphan O-glucuronide; 25-Hydroxyvitamin D2-25-glucuronide; Vitamin D2 3-glucuronide; Aldosterone 18-glucuronide; Triiodothyronine glucuronide; Octanoylglucuronide; Dehydroepiandrosterone 3-glucuronide; 2-Phenylethanol glucuronide; 11-beta-Hydroxyandrosterone-3-glucuronide; 15-Hydroxynorandrostene-3,17-dione glucuronide; Cholestane-3,7,12,25-tetrol-3-glucuronide; Tetrahydroaldosterone-3-glucuronide; 17-Hydroxyandrostane-3-glucuronide; 25-Hydroxyvitamin D2 25-(beta-glucuronide); (23S)-23,25-dihdroxy-24-oxovitamine D3 23-(beta-glucuronide); 6-Hydroxy-5-methoxyindole glucuronide; 5-Hydroxy-6-methoxyindole glucuronide; 3-alpha-hydroxy-5-alpha-androstane-17-one 3-D-glucuronide; Morphine (PMID 18187562); 4'-Hydroxydiclofenac (PMID 19515014); E-3179 (PMID 19515014); Mycophenolate mofetil (PMID 16790558); Naltrexone (PMID 18639530); Flurbiprofen (PMID 19515014); Irinotecan (PMID 9726089); O-Desmethylnaproxen (PMID 19515014); 4-Hydroxypropofol (PMID 17697043); Suprofen (PMID 19515014); Ezetimibe (PMID 21368751, 15871634); Mycophenolic acid (PMID 21123165, 16790558); Rifampin (PMID 16288819, 11829457); Abacavir (PMID 18479171); Nilotinib (PMID 20810928); Indacaterol; D-Glucuronic acid; Chondroitin sulfate; Galactaric acid; Chondroitin 4-sulfate; Glucaric acid; Heparan sulfate; Heparin; Hyaluronic acid; (3a,5b)-24-oxo-24-[(2-sulfoethyl)amino]cholan-3-yl-b-D-Glucopyranosiduronic acid; (3a,5b,7a)-23-Carboxy-7-hydroxy-24-norcholan-3-yl-b-D-Glucopyranosiduronic acid; (3a,5b,7a,12a)-24-[(carboxymethyl)amino]-1,12-dihydroxy-24-oxocholan-3-yl-b-D-Glucopyranosiduronic acid; Galacturonic acid; Iduronic acid; Pectic acid; Pectin; D-Glucuronic acid 1-phosphate; Estradiol-17alpha 3-D-glucuronoside; 17-beta-estradiol 3-sulfate-17-(beta-D-glucuronide); 2,8-Dihydroxyquinoline-beta-D-glucuronide; p-Cresol glucuronide; UDP-D-galacturonic acid; UDP-L-iduronate; Losartan N2-glucuronide; Ardeparin; Fondaparinux sodium; Quercetin 3-O-glucuronide; Quercetin-4'-glucuronide; Betavulgaroside I; Amaranthin; Kaempferol 3-glucuronide; 2-O-(4-O-Methyl-a-D-glucopyranuronosyl)-D-xylose; Xanthan; Acaciabiuronic acid; Alginic acid; Camelliasaponin A1; Camelliasaponin A2; Durupcoside B; Durupcoside A; Elatoside I; Achyranthoside D; Achyranthoside C; Betavulgaroside IV; Calenduloside H; Tuberoside B (Ullucus tuberosus); Kudzusaponin SA4; Jaceidin 4'-glucuronide; Sandosaponin B; Sandosaponin A; Lablaboside D; Lablaboside E; Lablaboside F; Melilotussaponin O1; N2-Galacturonyl-L-lysine; N6-Galacturonyl-L-lysine; Silenoside A; Silenoside B; Silenoside C; 2,2,2-Trichloroethanol; Trichloroethanol glucuronide; SN-38; SN38 glucuronide; Codeine-6-glucuronide; Morphine-3-glucuronide; Morphine-6-glucuronide; Water; 4-(Methylnitrosamino)-1-(3-pyridyl)-1-butanol; 4-(Methylnitrosamino)-1-(3-pyridyl)-1-butanol glucuronide; NNAL-N-glucuronide; Triclosan (PMID 15269185); 4-Hydroxycinnamic acid; cis-Caffeic acid; trans-Cinnamic acid; 4-Hydroxystyrene; Desaminotyrosine; Hydrocinnamic acid; 4-Ethylphenol; 4-Hydroxybenzoic acid; Benzoic acid; m-Coumaric acid; 3,4-Dihydroxyhydrocinnamic acid; 3-(3-Hydroxyphenyl)propanoic acid; 4-Ethyl-1,2-benzenediol; Protocatechuic acid; 3-Hydroxybenzoic acid; 3-Ethylphenol; Pyrocatechol; m-Trigallic acid; Gallic acid; 1,2,3-Trihydroxybenzene; 3,5-Dihydroxybenzoic acid; 3-Hydroxy-8,9-dimethoxycoumestan; 3,8-Dihydroxy-9-methoxycoumestan; D-Glucose; Resveratrol; 3,3',4'5-Tetrahydroxystilbene; Melilotocarpan A; 3-Hydroxy-4,9-dimethoxypterocarpan; Swertiajaponin; 2'-Hydroxyisoorientin; Apigravin; Silidianin; Patuletin; Sterigmatocystin; De-O-methylsterigmatocystin; Dihydrosterigmatocystin; De-O-methyldihydrosterigmatocystin; 5,6-Dimethoxysterigmatocystin; Senecioic acid; Acetic acid; Tiglic acid; Glycolic acid; Vescalin; alpha-Viniferin; Xanthochymuside; Dihydromorelloflavone; Orientin; Ovalitenone; 3,4-Methylenedioxybenzoic acid; Sesamol; Morusinol; Bergaptol; Quercetagitrin; 5-Hydroxy-7,3',4'-trimethoxy-8-methylisoflavone 5-neohesperidoside; Castacrenin C; Batatasin III; Biochanin A 7-(6-malonylglucoside); Biochanin A; Malonic acid; Genistein; 6'-Hydroxyangolensin; Dihydrogenistein; 5,7-Dihydroxyisoflavone; 6'-Hydroxy-O-desmethylangolensin; 5,6,7,4'-Tetrahydroxyisoflavone; 4-Hydroxyphenyl-2-propionic acid; Biochanin A 7-(6-methylmalonylglucoside); Artemidiol; Mammea B/BC cyclo E; 8,9-Dihydro-5-hydroxy-8-(1-hydroxy-1-methylethyl)-6-(1-oxobutyl)-4-propyl-2H-furo[2,3-h]-1-benzopyran-2-one; Butyric acid; 3-Hydroxybutyric acid; 4-Hydroxybutyric acid; 2-Hydroxybutyric acid; Mukurozidiol; Takakin; 4'-O-Methylcatechin; 3-Hydroxy-4-methoxyphenyllactic acid; Xenognosin A; Cyanidin 3-glucoside; Cyanidin; Delphinidin; 3,4-Dihydroxybenzeneacetic acid; 2,4,6-trihydroxybenzaldehyde; 3-Hydroxyphenylacetic acid; 2,4,6-Trihydroxybenzoic acid; 3, 5-Dihydroxyphenylacetic acid; 2,3,4-Trihydroxybenzoic acid; Cycloheterophyllin; Cyclomorusin; Cyclomulberrin; Dihydrosuberenol; 8-Hydroxy-7-methoxy-2H-1-benzopyran-2-one; (S)-5,7-Dihydroxy-6,8-dimethylflavanone; 7-Hydroxy-5-methoxy-6,8-dimethylflavanone; Vicenin 2; Cyclomammeisin; Isovaleric acid; 3-Hydroxyisovaleric acid; 4-Hydroxyisovaleric acid; 2-Hydroxy-3-methylbutyric acid; Cyclomammein; Furomammea G; Mammea A/AB cyclo F; Ethylmethylacetic acid; 2-Methyl-3-hydroxybutyric acid; 2-Hydroxy-2-methylbutyric acid; 2-Ethylhydracrylic acid; 2-Ethylacrylic acid; Cycloneomammein; MAB 4; Dihydrooroxylin; Trigraecum; Isocarlinoside; 8-Methoxygravelliferone; Gravelliferone; (R)-Heraclenol; 5,7,3'-Trihydroxy-4'-methoxyflavanone; 3-(3-hydroxy-4-methoxyphenyl)propanoic acid; 1,26-Hexacosanediol; 4-Methoxycinnamic acid; p-Anisic acid; Aflatoxin Q1; Myrigalone E; Myrigalone G; Myrigalone H; 3-(2-Hydroxyphenyl)propanoic acid; Salicylic acid; 3-Hydroxy-3-phenylpropanoic acid; 13alpha-Hydroxydolineone; Ethanol; 11-Hydroxy-12-methoxydihydrokawain; 2-(6-Hydroxy-2-methoxy-3,4-methylenedioxyphenyl)benzofuran; 6alpha-Hydroxyphaseollin; Demethoxyegonol; (+)-12a-Hydroxypachyrrhizone; Malvidin 3-galactoside; Petunidin; Syringic acid; 3-methoxybenzene-1,2-diol; Mammea A/AB; Mammea A/BA; Isobutyric acid; Mammea A/BB; Isomammein; Mammea B/AB; Mammea B/BA; Normammein; Mammeigin; Marmesin; Dorsteniol; Moracin B; Moracin J; Morin; Mulberranol; Myricanone; Hydroxymyricanone; 5-Deoxymyricanone; Corymboside; 2-(3,4-Dihydroxyphenyl)-5,6-dihydroxy-7-methoxy-4H-1-benzopyran-4-one; 6-Hydroxyluteolin; Petunin; Petunidin 3-galactoside; Pinocembrin; (2R,3S)-Piscidic acid; Porson; 4-Hydroxyphenylpyruvic acid; Mammea E/BB; Mammea E/BA; Scopoletin; Aesculetin; Aesculin; Cichoriin; Afzelechin; Hydroxyphenyllactic acid; Alternariol; Amentoflavone; Bilobetin; trans-3,3',4',5,5',7-Hexahydroxyflavanone; Apigenin; 5,7-Dihydroxyflavone; Apiin; p-Hydroxyphenylacetic acid; Phenylpyruvic acid; Artocarpesin; Aspalathin; (S)-Auraptenol; Avicularin; Kuwanon D; Kuwanon F; Trifolin; Kaempferol; Quercetin; Norizalpinin; (S)-Rutaretin; Leptophylloside; Rutarin; 1,3,4-Trigalloyl-beta-D-glucopyranose; beta-Glucogallin; 4-Glucosyl gallate; (R)-Kanzonol Y; Heliannone C; Ferulic acid; 2-Methoxy-4-vinylphenol; Dihydroferulic acid; 3-Methoxybenzenepropanoic acid; 4-Ethyl-2-methoxyphenol; Vanillic acid; 3-Methoxybenzoic acid; Farnisin; Diosmetin; Luteolin; Eriodictyol; (+)-Galeon; Hydroxygaleon; Maesopsin 6-glucoside; Myricatomentoside II; Brevifolincarboxylic acid 9-sulfate; 3-Hydroxy-4-phenylbutan-2-one; 4-(4-Hydroxyphenyl)-2-butanone; Orientanol B; Ferreirin; Dalbergioidin; (E)-3-(2,3-Dihydroxyphenyl)-2-propenoic acid; 2-Pyrocatechuic acid; Gentisic acid; (±)-2',4',5,7-Tetrahydroxy-3',8-diprenylisoflavanone; 1,2,4-Trigalloyl-beta-D-glucopyranose; 1,2-Digalloyl-beta-D-glucopyranose; 2-Galloylglucose; 3-Hydroxyflavone; 4',5,8-Trihydroxyflavanone; Glyurallin B; Pigment A aglycone; Pinotin A aglycone; Xanthotoxol arabinoside; 6-O-p-Coumaroyl-D-glucose; Glyurallin A; Liquiritin apioside; Licorice glycoside E; Indole-3-carboxylic acid; Epifisetinidol-(4beta->8)-epicatechin-(6->4beta)-epifisetinidol; Epifisetinidol-(4beta->8)-catechin; 3,3',4',7-Tetrahydroxyflavan; 5-(3',4'-Dihydroxyphenyl)-gamma-valerolactone; 4-Hydroxy-(3',4'-dihydroxyphenyl)-valeric acid; Phenyl salicylate; Phenol; Hydroquinone; 1,3-Benzenediol; Benzoin; Eugenol; trans-Cinnamyl alcohol; (E)-3-(2-Hydroxyphenyl)-2-propenal; p-Coumaraldehyde; 4-Coumaryl alcohol; 3-Phenyl-1-propanol; Bis(5-hydroxynoracronycine); 3,5-Dihydroxyphenylpropionic acid; 7-Hydroxy-6-methyl-2H-1-benzopyran-2-one; Zingerone; 4'-O-Methylkanzonol W; Kanzonol W; Batatasin IV; Demethylbatatasin IV; 4-Hydroxy-8-methoxy-2H-furo[2,3-h]-1-benzopyran-2-one; Licoagrocarpin; Barpisoflavone A; 2'-Hydroxygenistein; Cajanin; Zeranol; ent-Epiafzelechin(2a->7,4a->8)epiafzelechin 3-(4-hydroxybenzoic acid); (2S,2''S,3S,3''R,4S)-3,4',5,7-Tetrahydroxyflavan(2->7,4->8)-3,4',5,7-tetrahydroxyflavan; Prunus inhibitor b; 3-(1,1-Dimethylallyl)scopoletin 7-glucoside; 3-(1,1-Dimethylallyl)scopoletin; Epicatechin-(6'->8)-epicatechin; Isotheaflavin 3'-gallate; Isotheaflavin; Neotheaflavin 3-gallate; Meloside L; Coumarin-4-carboxylic acid; 4,7-Dihydroxy-2H-1-benzopyran-2-one; Prenol; Hydroxypropanedioic acid; Mahaleboside; 4-Methylumbelliferone; Demethylvestitol; Hovenitin I; Theaflavate B; Theaflavic acid; Theaflavate A; Epitheaflavic acid 3'-gallate; Kanzonol Z; Myricetin 7-rhamnoside; Myricetin; Melilotocarpan D; 3,4-Dihydroxy-9-methoxypterocarpan; Melilotocarpan B; 4'-Hydroxyanigorootin; Neoacrimarine K; Comosin; Muscomosin; Mulberrofuran M; 2,4-Dihydroxybenzoic acid; 2',4',5,7,8-Pentahydroxyisoflavone; Foetidin; Guavin B; Junosmarin; 3,8-Dihydroxy-9-methoxypterocarpan; 8-Hydroxy-3,9-dimethoxypterocarpan; 5-Methoxy-7-(4-hydroxyphenyl)-1-phenyl-3-heptanone; 5-Hydroxy-7-(4-hydroxyphenyl)-1-phenyl-3-heptanone; 3-(3,4-Dihydroxybenzyl)-7-hydroxy-5-methoxy-4-chromanone; 7-Hydroxy-3-(3-hydroxy-4-methoxybenzyl)-5-methoxy-4-chromanone; 5,7-Dihydroxy-3-(3-hydroxy-4-methoxybenzyl)-4-chromanone; Gerberinol; Isomedicarpin; Moracin M; Alfafuran; Moracin F; Moracin C; Moracin I; Moracin D; Moracin E; Moracin G; Moracin H; 3,5-Dihydroxy-6,7-methylenedioxyflavanone; Isosilychristin; Silyhermin; Coriandrone C; Mollicellin C; Mollicellin D; Mollicellin H; C.I. Acid Green 50; Moschamindole; 4-Coumaroyl-2-hydroxyputrescine; beta-Alanine; Gonyautoxin I; Protogonyautoxin 3; Gonyautoxin VI; Honyudisin; Honyucitrin; Fragransol A; Fragransol B; 7,7'-Dihydroxy-6,8'-bicoumarin; 6-beta-D-Glucopyranosyl-8-beta-D-ribopyranosylapigenin; Neocarlinoside; Coumestrin; Coumesterol; Lucernol; Repensol; Aureol; 9-O-Methylcoumestrol; Trifoliol; Licocoumarin A; (±)-2-Hydroxy-3-(2-hydroxyphenyl)propanoic acid; Genistein 4'-rhamnoside; 3'-Hydroxygenistein; 3',4',5,7-Tetrahydroxyisoflavanone; Prunin 4'',6''-di-O-gallate; Prunin 6''-O-gallate; 6-Galloylglucose; Chalconaringenin; Phloretin; Decarbamoylneosaxitoxin; N'-Hydroxyneosaxitoxin; KB 2; Phaseollidin; 2'-O-Methylglabridin; (R)-Glabridin; 4'-O-Methylglabridin; 3'-Hydroxy-4'-methoxyglabridin; Pelargonidin 5-galactoside; Pelargonidin 3-galactoside; Pelargonidin; Phenylacetic acid; Melilotocarpan E; Pyranomammea C; Melilotocarpan C; 3-(3-Hydroxyphenyl)-3-hydroxypropanoic acid; D-Phenyllactic acid; Phenyllactic acid; Vanillactic acid; Isovanillic acid; Umbelliferone; 3 Hydroxycoumarin; 3-(3,4-Dihydroxyphenyl)lactic acid; 3,4-Dihydroxyphenylvaleric acid; Ibuprofen; 1-Hydroxyibuprofen; 2-Hydroxyibuprofen; 3-Hydroxyibuprofen; Warfarin; 3-Phenylbutyric acid; 2-Hydroxy-3-(4-methoxyphenyl)propanoic acid; 3-Hydroxyphloretin; Naringenin; Ellagic acid; Tamarixetin; 5-(3',4',5'-Trihydroxyphenyl)-gamma-valerolactone; 5-(3',5'-Dihydroxyphenyl)-gamma-valerolactone; O-Desmethylangolensin; 5'-Hydroxy-O-desmethylangolensin; 3'-Hydroxy-O-desmethylangolensin; 2-Dehydro-O-desmethylangolensin; Dihydrodaidzein; 2-Phenylpropionate; Glycolaldehyde; Aflatoxin P1; Tropate; Methyldopa; Urolithin A; Urolithin C; Urolithin B; 3,4-Dihydroxy-tamoxifen; Dimethylethanolamine; Dimethylglycine; S-6-Hydroxywarfarin; S-4'-Hydroxywarfarin; R-4'-Hydroxywarfarin; R-6-Hydroxywarfarin; R-10-Hydroxywarfarin; R-8-Hydroxywarfarin; R-7-Hydroxywarfarin; Diethylstilbestrol; Dicumarol; Valeric acid; 5-Hydroxypentanoic acid; 2-Hydroxyvaleric acid; Xanthotoxol; Catechin 3'-glucoside; Arachidoside; 5'-(3'-Methoxy-4'-hydroxyphenyl)-gamma-valerolactone; naringenin-7-O-glucuronide; alpha-Hydroxyisobutyric acid; (S)-3-Hydroxyisobutyric acid; Pyranodelphinin A; Pyranodelphinin B; (S)-Naringenin 8-C-(2''-rhamnosylglucoside); Cinchonain Id 7-glucoside; Tricetin; Liquiritigenin 4'-[3-acetylapiosyl-(1->2)-glucoside]; 3,4-Dihydroxyphenyllactic acid methyl ester; Myricetin 3-(6-acetylgalactoside); 6''-Acetylapiin; Kaempferol 3-(6-acetylgalactoside); Glicophenone; Isolicopyranocoumarin; Sucrose; Licofuranone; Glycyrrhizaisoflavone C; Glycyrrhizaflavonol A; Mesuagin; Mulberrofuran T; 3-(2,4-Dihydroxyphenyl)propanoic acid; Tetrahydro-2-furanmethanol; 2-Methoxybenzoic acid; Isorhamnetin; Dihydroisorhamnetin; Vanilpyruvic acid; (+)-Catechin 6-C-glucoside; (+)-Catechin 8-C-glucoside; (2R)-6,8-Diglucopyranosyl-4',5,7-trihydroxyflavanone; 3,8-Diglucosyldiosmetin; 6,8-Diglucosyldiosmetin; Lucenin 2,7-O-rhamnoside; 3,6-Diglucopyranosyl-4',5,7-trihydroxyflavone; 3,6-Diglucopyranosyl-5,7-dihydroxy-4'-methoxyflavone; Isoswertiajaponin; Maysin; Apimaysin; Citrusinol; Cycloartocarpesin; Kaempferol 3-[apiosyl-(1->2)-galactoside]; 6''-Malonylastragalin; Kaempferide; Luteolin 4'-glucoside; 3-Galloylcatechin

Gene Ontology
Biological process: retinoic acid metabolic process; response to lipopolysaccharide; organ regeneration; heme catabolic process; estrogen metabolic process; cellular response to glucocorticoid stimulus; digestion; flavone metabolic process; bilirubin conjugation; biphenyl catabolic process; flavonoid glucuronidation; negative regulation of steroid metabolic process; xenobiotic glucuronidation; drug metabolic process; liver development; response to drug; response to nutrient; response to starvation; cellular response to ethanol
Cellular component: endoplasmic reticulum membrane; cytochrome complex; integral to plasma membrane
Function: catalytic activity; transferase activity, transferring hexosyl groups; transferase activity, transferring glycosyl groups; transferase activity
Molecular function: retinoic acid binding; enzyme inhibitor activity; enzyme binding; glucuronosyltransferase activity; steroid binding
Process: metabolic process

References
PMID 19159218, PMID 15815621, PMID 1898728, PMID 1339448, PMID 11434514, PMID 1634050, PMID 8280139, PMID 8276413, PMID 12475965, PMID 8226884, PMID 7989045, PMID 7906695, PMID 7989595, PMID 7715297, PMID 8706880, PMID 9639672, PMID 9621515, PMID 9627603, PMID 11013440, PMID 11061796, PMID 11370628, PMID 12402338, PMID 12139570, PMID 14550264, PMID 15712364